TCA cycle II (plants and fungi) in Bacteroides thetaiotaomicron
Subsystem of Generated by homology with MetaCyc database (JunGeng/Microbiota-D3), a genome-scale metabolic model of Bacteroides thetaiotaomicron. It holds 5 reactions and 6 genes.

1. fumarase;fumarate hydratase;fumarase C;fumarase A;fumarase B (FUMHYDR-RXN), EC 4.2.1.2
   (S)-malate <=> fumarate + H2O  (system)
   Genes: NP_811169.1

2. succinyl-CoA synthetase (ADP-forming);succinate-CoA ligase;Succinyl-CoA ligase;succinyl-CoA ligase (SUCCCOASYN-RXN), EC 6.2.1.5
   ATP + coenzyme A + succinate <=> ADP + phosphate + succinyl-CoA  (system)
   Genes: NP_809700.1 or NP_809701.1

3. malate dehydrogenase;malate dehydrogenase (NAD-linked);malate dehydrogenase (NAD) (MALATE-DEH-RXN), EC 1.1.1.37
   (S)-malate + NAD+ <=> NADH + oxaloacetate + H+  (system)
   Genes: NP_812822.1

4. citrate synthase (CITSYN-RXN), EC 2.3.3.16, 2.3.3.1
   acetyl-CoA + oxaloacetate + H2O => citrate + coenzyme A + H+  (system)
   Genes: NP_810983.2

5. citrate hydro-lyase;citrate dehydratase;citrate hydro-lyase (cis-aconitate-forming);aconitase;aconitate hydratase;Cytoplasmic aconitate hydratase (ACONITATEDEHYDR-RXN)
   citrate <=> cis-aconitate + H2O  (system)
   Genes: NP_810985.1